AGORA2 Helicobacter pylori GAM121Aii: Galactose metabolism
Organism: Helicobacter pylori GAM121Aii
3 reactions and 7 genes.
Reactions are grouped by the subsystem they have in other AGORA2 strains.

1. 2-dehydro-3-deoxy-6-phosphogalactonate aldolase, EC 4.1.2.21
   2-Dehydro-3-deoxy-D-galactonate 6-phosphate <-> Glyceraldehyde 3-phosphate + Pyruvate  (cytoplasm)
   Genes: WP_000850850.1 or HMPREF1402_RS0102425 or WP_025453860.1 or HMPREF1402_RS09185

2. UTP-Glucose-1-Phosphate Uridylyltransferase, EC 2.7.7.9
   D-Glucose 1-phosphate + H+ + UTP <-> Diphosphate + UDPglucose  (cytoplasm)
   Genes: HMPREF1402_RS08200 or WP_001935686.1

3. UDPglucose 4-Epimerase, EC 5.1.3.2
   UDPglucose <-> UDP-D-galactose(2-)  (cytoplasm)
   Genes: HMPREF1402_RS08320

Genes: WP_000850850.1, HMPREF1402_RS0102425, WP_025453860.1, HMPREF1402_RS09185, HMPREF1402_RS08200, WP_001935686.1, HMPREF1402_RS08320